Pseudomonas_E_yamanorum_MAG_02_testmultiplegenomes (TheMEMOLab/SalmonMicrobialGenomeAtlas_SMGA): Exchange/demand reaction
Organism: an organism or community that the file does not name
165 reactions and 98 genes.

- ATP + H2O => ADP + H+ + phosphate in the cytosol. Demand for ATP, Cytosolic, no gene assigned.
- => DNA replication in the cytosol. DNA replication, encoded by Pseudomonas_E_yamanorum_MAG_02__testmultiplegenomes.RAST.CDS.75 or ((Pseudomonas_E_yamanorum_MAG_02__testmultiplegenomes.RAST.CDS.1367 or Pseudomonas_E_yamanorum_MAG_02__testmultiplegenomes.RAST.CDS.4914) and Pseudomonas_E_yamanorum_MAG_02__testmultiplegenomes.RAST.CDS.3067 and Pseudomonas_E_yamanorum_MAG_02__testmultiplegenomes.RAST.CDS.4977 and Pseudomonas_E_yamanorum_MAG_02__testmultiplegenomes.RAST.CDS.3938 and (Pseudomonas_E_yamanorum_MAG_02__testmultiplegenomes.RAST.CDS.3939 or Pseudomonas_E_yamanorum_MAG_02__testmultiplegenomes.RAST.CDS.2907) and Pseudomonas_E_yamanorum_MAG_02__testmultiplegenomes.RAST.CDS.5088 and Pseudomonas_E_yamanorum_MAG_02__testmultiplegenomes.RAST.CDS.4624 and Pseudomonas_E_yamanorum_MAG_02__testmultiplegenomes.RAST.CDS.2283 and Pseudomonas_E_yamanorum_MAG_02__testmultiplegenomes.RAST.CDS.3529 and Pseudomonas_E_yamanorum_MAG_02__testmultiplegenomes.RAST.CDS.3335 and Pseudomonas_E_yamanorum_MAG_02__testmultiplegenomes.RAST.CDS.3333) or Pseudomonas_E_yamanorum_MAG_02__testmultiplegenomes.RAST.CDS.2096 or Pseudomonas_E_yamanorum_MAG_02__testmultiplegenomes.RAST.CDS.5371 or (Pseudomonas_E_yamanorum_MAG_02__testmultiplegenomes.RAST.CDS.94 or Pseudomonas_E_yamanorum_MAG_02__testmultiplegenomes.RAST.CDS.328).
- => Protein biosynthesis in the cytosol. Protein biosynthesis, encoded by (Pseudomonas_E_yamanorum_MAG_02__testmultiplegenomes.RAST.CDS.3541 and Pseudomonas_E_yamanorum_MAG_02__testmultiplegenomes.RAST.CDS.3570 and Pseudomonas_E_yamanorum_MAG_02__testmultiplegenomes.RAST.CDS.3546 and Pseudomonas_E_yamanorum_MAG_02__testmultiplegenomes.RAST.CDS.3667 and Pseudomonas_E_yamanorum_MAG_02__testmultiplegenomes.RAST.CDS.93 and Pseudomonas_E_yamanorum_MAG_02__testmultiplegenomes.RAST.CDS.3543 and Pseudomonas_E_yamanorum_MAG_02__testmultiplegenomes.RAST.CDS.5058 and Pseudomonas_E_yamanorum_MAG_02__testmultiplegenomes.RAST.CDS.1994 and Pseudomonas_E_yamanorum_MAG_02__testmultiplegenomes.RAST.CDS.3569 and Pseudomonas_E_yamanorum_MAG_02__testmultiplegenomes.RAST.CDS.1108 and Pseudomonas_E_yamanorum_MAG_02__testmultiplegenomes.RAST.CDS.3661 and Pseudomonas_E_yamanorum_MAG_02__testmultiplegenomes.RAST.CDS.3544 and Pseudomonas_E_yamanorum_MAG_02__testmultiplegenomes.RAST.CDS.3558 and Pseudomonas_E_yamanorum_MAG_02__testmultiplegenomes.RAST.CDS.3559 and Pseudomonas_E_yamanorum_MAG_02__testmultiplegenomes.RAST.CDS.4886 and Pseudomonas_E_yamanorum_MAG_02__testmultiplegenomes.RAST.CDS.329 and Pseudomonas_E_yamanorum_MAG_02__testmultiplegenomes.RAST.CDS.3557 and Pseudomonas_E_yamanorum_MAG_02__testmultiplegenomes.RAST.CDS.3239 and Pseudomonas_E_yamanorum_MAG_02__testmultiplegenomes.RAST.CDS.1993 and Pseudomonas_E_yamanorum_MAG_02__testmultiplegenomes.RAST.CDS.4992 and Pseudomonas_E_yamanorum_MAG_02__testmultiplegenomes.RAST.CDS.3555 and Pseudomonas_E_yamanorum_MAG_02__testmultiplegenomes.RAST.CDS.3542 and Pseudomonas_E_yamanorum_MAG_02__testmultiplegenomes.RAST.CDS.519 and Pseudomonas_E_yamanorum_MAG_02__testmultiplegenomes.RAST.CDS.5144 and Pseudomonas_E_yamanorum_MAG_02__testmultiplegenomes.RAST.CDS.48 and Pseudomonas_E_yamanorum_MAG_02__testmultiplegenomes.RAST.CDS.3290 and Pseudomonas_E_yamanorum_MAG_02__testmultiplegenomes.RAST.CDS.3549 and Pseudomonas_E_yamanorum_MAG_02__testmultiplegenomes.RAST.CDS.3128 and Pseudomonas_E_yamanorum_MAG_02__testmultiplegenomes.RAST.CDS.3565 and Pseudomonas_E_yamanorum_MAG_02__testmultiplegenomes.RAST.CDS.3537 and Pseudomonas_E_yamanorum_MAG_02__testmultiplegenomes.RAST.CDS.5368 and Pseudomonas_E_yamanorum_MAG_02__testmultiplegenomes.RAST.CDS.3538 and Pseudomonas_E_yamanorum_MAG_02__testmultiplegenomes.RAST.CDS.3343 and Pseudomonas_E_yamanorum_MAG_02__testmultiplegenomes.RAST.CDS.3344 and Pseudomonas_E_yamanorum_MAG_02__testmultiplegenomes.RAST.CDS.3552 and Pseudomonas_E_yamanorum_MAG_02__testmultiplegenomes.RAST.CDS.3554 and Pseudomonas_E_yamanorum_MAG_02__testmultiplegenomes.RAST.CDS.3236 and (Pseudomonas_E_yamanorum_MAG_02__testmultiplegenomes.RAST.CDS.63 or Pseudomonas_E_yamanorum_MAG_02__testmultiplegenomes.RAST.CDS.5057) and Pseudomonas_E_yamanorum_MAG_02__testmultiplegenomes.RAST.CDS.3534 and Pseudomonas_E_yamanorum_MAG_02__testmultiplegenomes.RAST.CDS.3666 and Pseudomonas_E_yamanorum_MAG_02__testmultiplegenomes.RAST.CDS.3553 and Pseudomonas_E_yamanorum_MAG_02__testmultiplegenomes.RAST.CDS.1989 and Pseudomonas_E_yamanorum_MAG_02__testmultiplegenomes.RAST.CDS.3548 and Pseudomonas_E_yamanorum_MAG_02__testmultiplegenomes.RAST.CDS.3547 and Pseudomonas_E_yamanorum_MAG_02__testmultiplegenomes.RAST.CDS.3561 and Pseudomonas_E_yamanorum_MAG_02__testmultiplegenomes.RAST.CDS.3556 and (Pseudomonas_E_yamanorum_MAG_02__testmultiplegenomes.RAST.CDS.330 or Pseudomonas_E_yamanorum_MAG_02__testmultiplegenomes.RAST.CDS.4358) and Pseudomonas_E_yamanorum_MAG_02__testmultiplegenomes.RAST.CDS.3066 and Pseudomonas_E_yamanorum_MAG_02__testmultiplegenomes.RAST.CDS.3560 and Pseudomonas_E_yamanorum_MAG_02__testmultiplegenomes.RAST.CDS.414 and Pseudomonas_E_yamanorum_MAG_02__testmultiplegenomes.RAST.CDS.413 and Pseudomonas_E_yamanorum_MAG_02__testmultiplegenomes.RAST.CDS.3350 and Pseudomonas_E_yamanorum_MAG_02__testmultiplegenomes.RAST.CDS.4095 and Pseudomonas_E_yamanorum_MAG_02__testmultiplegenomes.RAST.CDS.3421 and Pseudomonas_E_yamanorum_MAG_02__testmultiplegenomes.RAST.CDS.3539 and Pseudomonas_E_yamanorum_MAG_02__testmultiplegenomes.RAST.CDS.5328 and Pseudomonas_E_yamanorum_MAG_02__testmultiplegenomes.RAST.CDS.5147 and Pseudomonas_E_yamanorum_MAG_02__testmultiplegenomes.RAST.CDS.3564 and Pseudomonas_E_yamanorum_MAG_02__testmultiplegenomes.RAST.CDS.3053 and Pseudomonas_E_yamanorum_MAG_02__testmultiplegenomes.RAST.CDS.5313 and Pseudomonas_E_yamanorum_MAG_02__testmultiplegenomes.RAST.CDS.4533 and Pseudomonas_E_yamanorum_MAG_02__testmultiplegenomes.RAST.CDS.1986 and Pseudomonas_E_yamanorum_MAG_02__testmultiplegenomes.RAST.CDS.3545 and Pseudomonas_E_yamanorum_MAG_02__testmultiplegenomes.RAST.CDS.3550 and Pseudomonas_E_yamanorum_MAG_02__testmultiplegenomes.RAST.CDS.3237 and Pseudomonas_E_yamanorum_MAG_02__testmultiplegenomes.RAST.CDS.3536 and Pseudomonas_E_yamanorum_MAG_02__testmultiplegenomes.RAST.CDS.3551 and Pseudomonas_E_yamanorum_MAG_02__testmultiplegenomes.RAST.CDS.5059) or Pseudomonas_E_yamanorum_MAG_02__testmultiplegenomes.RAST.CDS.4975 or Pseudomonas_E_yamanorum_MAG_02__testmultiplegenomes.RAST.CDS.4509 or Pseudomonas_E_yamanorum_MAG_02__testmultiplegenomes.RAST.CDS.3571 or Pseudomonas_E_yamanorum_MAG_02__testmultiplegenomes.RAST.CDS.3568.
- => RNA transcription in the cytosol. RNA transcription, encoded by Pseudomonas_E_yamanorum_MAG_02__testmultiplegenomes.RAST.CDS.3065 and (Pseudomonas_E_yamanorum_MAG_02__testmultiplegenomes.RAST.CDS.3567 or Pseudomonas_E_yamanorum_MAG_02__testmultiplegenomes.RAST.CDS.3566) and Pseudomonas_E_yamanorum_MAG_02__testmultiplegenomes.RAST.CDS.327 and (Pseudomonas_E_yamanorum_MAG_02__testmultiplegenomes.RAST.CDS.3566 or Pseudomonas_E_yamanorum_MAG_02__testmultiplegenomes.RAST.CDS.3567) and Pseudomonas_E_yamanorum_MAG_02__testmultiplegenomes.RAST.CDS.3535 and Pseudomonas_E_yamanorum_MAG_02__testmultiplegenomes.RAST.CDS.5377.
Boundary reactions, cytosol, leaves the system: 5-deoxyribose; 5-Methylthio-D-ribose; KDO(2)-lipid IV(A) with laurate.
Boundary reactions, extracellular space, both ways: 2-Hydroxyphenylacetate; 4-Aminobutanoate; 4-hydroxybenzoate; Malonate; L-cysteate(1-); Acetoacetate; Acetaldehyde; N-acetyl-D-glucosamine; Adenine; Adenosine; Adenosylcobalamin; 2-Oxoglutarate; D-alanine; D-Alanyl-D-alanine; L-alanyl-L-aspartate; L-alanyl-L-glutamine; L-alanyl-L-glutamate; L-alanylglycine; L-alanyl-L-histidine; L-alanyl-L-leucine; L-alanyl-L-threonine; Allantoin; L-arabinose; Arbutin; L-arginine; L-aspartate; Biotin; Butyrate; butanesulfonate; benzoate; Benzamide; calcium(2+); Cob(I)alamin; Cadmium; L-cysteinylglycine; Choline; chorismate; Citrate; Chloride; Carbon dioxide; Co2+; L-Carnitine; cytosine; Cu2+; Cyanate; Cytidine; 2-deoxyadenosine; Deoxycytidine; Deoxyguanosine; Deoxyinosine; Deoxyuridine; Ethanolamine; ethanesulfonate; Ethanol; Fe2+; Fe3+; Folate; D-Fructose; L-fucose; Fumarate; D-Galactonate; galactitol; D-Galacturonate; D-Glucosamine; D-glucose; D-glucarate(2-); D-glucuronate; L-glutamate; Glycine; Glycyl-L-asparagine; Glycyl-L-aspartate; glycine betaine; Glycerol; Glycerol 3-phosphate; Gly-Cys; Glycyl-L-glutamine; Glycyl-L-glutamate; Glycylleucine; Glycyl-L-methionine; Glycylphenylalanine; Glycylproline; Glycyl-L-tyrosine; Guanosine; proton; Water; Hexadecanoate (n-C16:0); hexanesulfonate; Hg2+; L-histidine; L-isoleucine; Inosine; Isethionic acid; potassium; D-lactate; L-leucine; L-lysine; D-Malate; L-malate; Maltose; Maltohexaose; maltotriose; D-Mannose; D-Methionine; L-methionine; L-methionyl-L-alanine; L-methionine-R-sulfoxide; L-Methionine Sulfoxide; magnesium; Mn2+; D-Mannitol; 3-(n-Morpholino)Propanesulfonic Acid; methanesulfonate; Sodium; Ammonium; nickel; NMN; Nitrite; Nitrate; O2; octadecanoate (n-C18:0); Ornithine; oxalate(2-); Lead; L-phenylalanine; Protoheme; hydrogenphosphate; (R)-Pantothenate; Diphosphate; Phosphonate; L-proline; Putrescine; Pyridoxal; Riboflavin; Salicin; D-glucitol; D-serine; L-serine; Siroheme; sulfate; Spermidine; Succinate; Sucrose; sulfoacetate; Taurine; Thiamin; Thymidine; Trehalose; L-tryptophan; thiosulfate(2-); tetradecanoate (n-C14:0).
Boundary reactions, extracellular space, both ways: L-tyrosine; uracil; Uridine; L-valine; Xanthine; aldehydo-D-xylose; Zinc.
Boundary reactions, cytosol, both ways: Produced biomass.